A KEGG organism pathway
Organism: Rhodococcus sp. PBTS 1 (Prokaryotes > Bacteria > Actinomycetota > Rhodococcus)
Projected from a reference pathway through KEGG orthologs, so not all of it need apply to this organism.

Reaction sequence 1:
1. Pyruvate => (S)-2-Acetolactate. (S)-2-Acetolactate + CO2 <=> 2 Pyruvate (R00226, EC 2.2.1.6). Catalysed by acetolactate synthase I/II/III large subunit: ilvB1 (A3Q40_01302); acetolactate synthase I/III small subunit: ilvH (A3Q40_01303).
2. (S)-2-Acetolactate <=> 3-Hydroxy-3-methyl-2-oxobutanoic acid (R05071, EC 1.1.1.86). Catalysed by ketol-acid reductoisomerase: ilvC (A3Q40_01304).
3. 3-Hydroxy-3-methyl-2-oxobutanoic acid <=> (R)-2,3-Dihydroxy-3-methylbutanoate. (R)-2,3-Dihydroxy-3-methylbutanoate + NADP+ <=> 3-Hydroxy-3-methyl-2-oxobutanoic acid + NADPH + H+ (R04440, EC 1.1.1.86). Catalysed by ketol-acid reductoisomerase: ilvC.
* Alternative to steps 2-3: (S)-2-Acetolactate => (R)-2,3-Dihydroxy-3-methylbutanoate. (R)-2,3-Dihydroxy-3-methylbutanoate + NADP+ <=> (S)-2-Acetolactate + NADPH + H+ (R04439, EC 1.1.1.86). Catalysed by ketol-acid reductoisomerase: ilvC.
4. (R)-2,3-Dihydroxy-3-methylbutanoate => 3-Methyl-2-oxobutanoic acid. (R)-2,3-Dihydroxy-3-methylbutanoate <=> 3-Methyl-2-oxobutanoic acid + H2O (R04441, EC 4.2.1.9). Catalysed by dihydroxy-acid dehydratase: ilvD (A3Q40_03931).
5. 3-Methyl-2-oxobutanoic acid => L-Valine. L-Valine + 2-Oxoglutarate <=> 3-Methyl-2-oxobutanoic acid + L-Glutamate (R01214, EC 2.6.1.42). Catalysed by branched-chain amino acid aminotransferase: ilvE (A3Q40_01160).
6. New starting compound: 2-Oxobutanoate => (S)-2-Aceto-2-hydroxybutanoate. Pyruvate + 2-Oxobutanoate <=> (S)-2-Aceto-2-hydroxybutanoate + CO2 (R08648, EC 2.2.1.6). Catalysed by acetolactate synthase I/II/III large subunit: ilvB1; acetolactate synthase I/III small subunit: ilvH.
7. (S)-2-Aceto-2-hydroxybutanoate <=> (R)-3-Hydroxy-3-methyl-2-oxopentanoate (R05069, EC 1.1.1.86). Catalysed by ketol-acid reductoisomerase: ilvC.
8. (R)-3-Hydroxy-3-methyl-2-oxopentanoate <=> (R)-2,3-Dihydroxy-3-methylpentanoate. (R)-2,3-Dihydroxy-3-methylpentanoate + NADP+ <=> (R)-3-Hydroxy-3-methyl-2-oxopentanoate + NADPH + H+ (R05068, EC 1.1.1.86). Catalysed by ketol-acid reductoisomerase: ilvC.
9. (R)-2,3-Dihydroxy-3-methylpentanoate => (S)-3-Methyl-2-oxopentanoic acid. (R)-2,3-Dihydroxy-3-methylpentanoate <=> (S)-3-Methyl-2-oxopentanoic acid + H2O (R05070, EC 4.2.1.9). Catalysed by dihydroxy-acid dehydratase: ilvD.
10. (S)-3-Methyl-2-oxopentanoic acid => L-Isoleucine. L-Isoleucine + 2-Oxoglutarate <=> (S)-3-Methyl-2-oxopentanoic acid + L-Glutamate (R02199, EC 2.6.1.42). Catalysed by branched-chain amino acid aminotransferase: ilvE.

Reaction sequence 2:
1. 3-Methyl-2-oxobutanoic acid + Acetyl-CoA => alpha-Isopropylmalate. alpha-Isopropylmalate + CoA <=> Acetyl-CoA + 3-Methyl-2-oxobutanoic acid + H2O (R01213, EC 2.3.3.13). Catalysed by 2-isopropylmalate synthase: leuA (A3Q40_03507).
2. alpha-Isopropylmalate <=> (2R,3S)-3-Isopropylmalate. alpha-Isopropylmalate <=> 2-Isopropylmaleate + H2O (R03968, EC 4.2.1.33). Catalysed by 3-isopropylmalate/(R)-2-methylmalate dehydratase large subunit: hacA (A3Q40_02894), leuC (A3Q40_01314); 3-isopropylmalate/(R)-2-methylmalate dehydratase small subunit: dmdB (A3Q40_02893), leuD (A3Q40_01315). Then: (2R,3S)-3-Isopropylmalate <=> 2-Isopropylmaleate + H2O (R04001, EC 4.2.1.33). Catalysed by 3-isopropylmalate/(R)-2-methylmalate dehydratase large subunit: hacA, leuC; 3-isopropylmalate/(R)-2-methylmalate dehydratase small subunit: dmdB, leuD.
3. (2R,3S)-3-Isopropylmalate => 4-Methyl-2-oxopentanoate. (2R,3S)-3-Isopropylmalate + NAD+ <=> (2S)-2-Isopropyl-3-oxosuccinate + NADH + H+ (R04426, EC 1.1.1.85). Catalysed by 3-isopropylmalate dehydrogenase: hicd (A3Q40_01884), leuB (A3Q40_01306). Then: 4-Methyl-2-oxopentanoate + CO2 <=> (2S)-2-Isopropyl-3-oxosuccinate (R01652). Non-enzymatic.

Reaction sequence 3 (genes listed for only part of it):
1. Pyruvate => (R)-2-Methylmalate. Reaction R07399. No gene is listed for this step.
2. (R)-2-Methylmalate => 2-Methylmaleate. (R)-2-Methylmalate <=> 2-Methylmaleate + H2O (R03896, EC 4.2.1.35). Catalysed by 3-isopropylmalate/(R)-2-methylmalate dehydratase large subunit: hacA, leuC; 3-isopropylmalate/(R)-2-methylmalate dehydratase small subunit: dmdB, leuD.
3. 2-Methylmaleate => D-erythro-3-Methylmalate. 2-Methylmaleate + H2O <=> D-erythro-3-Methylmalate (R03898, EC 4.2.1.35). Catalysed by 3-isopropylmalate/(R)-2-methylmalate dehydratase large subunit: hacA, leuC; 3-isopropylmalate/(R)-2-methylmalate dehydratase small subunit: dmdB, leuD.
4. D-erythro-3-Methylmalate => 2-Oxobutanoate. 2-Oxobutanoate + CO2 + NADH + H+ <=> D-erythro-3-Methylmalate + NAD+ (R00994, EC 1.1.1.85). Catalysed by 3-isopropylmalate dehydrogenase: hicd, leuB.

Further reactions:
* L-Threonine => 2-Oxobutanoate. L-Threonine <=> 2-Oxobutanoate + Ammonia (R00996, EC 4.3.1.19). Catalysed by threonine dehydratase: ilvA (A3Q40_01244), tdcB (A3Q40_02402).
* 3-Methyl-2-oxobutanoic acid <=> L-Valine. L-Valine + Pyruvate <=> 3-Methyl-2-oxobutanoic acid + L-Alanine (R01215, EC 2.6.1.66). Catalysed by alanine-synthesizing transaminase: aspC_2 (A3Q40_03061).
* L-Leucine <=> 4-Methyl-2-oxopentanoate. L-Leucine + 2-Oxoglutarate <=> 4-Methyl-2-oxopentanoate + L-Glutamate (R01090, EC 2.6.1.42). Catalysed by branched-chain amino acid aminotransferase: ilvE.

This pathway is Valine, leucine and isoleucine biosynthesis - Rhodococcus sp. PBTS 1.
KEGG pathway rhu00290
Class: Metabolism > Amino acid metabolism

Modules complete in this genome:
* Valine/isoleucine biosynthesis, pyruvate => valine / 2-oxobutanoate => isoleucine (M00019)
* Isoleucine biosynthesis, threonine => 2-oxobutanoate => isoleucine (M00570)
* Leucine biosynthesis, 2-oxoisovalerate => 2-oxoisocaproate (M00432)
